Alanine and aspartate metabolism in Turicibacter sp H121
Subsystem of AGORA2 Turicibacter sp H121, a genome-scale metabolic model of Turicibacter sp H121, version 2.01. It holds 5 reactions and 7 genes.

1. Alanine Racemase (ALAR), EC 5.1.1.1
   L-alanine ⇌ D-alanine  (cytosol)
   Genes: AT726_RS04495
   Rhea 20252; KEGG R00401; MetaNetX MNXR95693

2. D-alanine--D-alanine ligase (EC 6.3.2.4) (ALAALA)
   2 D-alanine + ATP → ADP + D-Alanyl-D-alanine + H+ + phosphate  (cytosol)
   MetaNetX MNXR614

3. Asparagine Synthase (Glutamine-Hydrolysing) (ASNS1), EC 6.3.5.4
   L-aspartate + ATP + L-glutamine + H2O → AMP + L-asparagine + L-glutamate + H+ + Diphosphate  (cytosol)
   Genes: AT726_RS12305 or AT726_RS02565
   Rhea 12231; KEGG R00578; MetaNetX MNXR96059

4. L-Asparagine Amidohydrolase / Cyanoamino Acid Metabolism / Nitrogen Metabolism Ec:3.5.1.1 Ec:3.5.1.38 (r0127)
   L-asparagine + H2O → L-aspartate + Ammonium  (cytosol)
   Genes: AT726_RS12320
   MetaNetX MNXR81754

5. Aspartate Transaminase (ASPTA), EC 2.6.1.1
   2-Oxoglutarate + L-aspartate ⇌ L-glutamate + Oxaloacetate  (cytosol)
   Genes: AT726_RS07555 or AT726_RS11965 or AT726_RS07865
   Rhea 21827; KEGG R00355; MetaNetX MNXR96079

Genes: AT726_RS04495, AT726_RS12305, AT726_RS02565, AT726_RS07555, AT726_RS11965, AT726_RS07865, AT726_RS12320